A KEGG organism pathway
Organism: Flavobacterium fluviale (Prokaryotes > Bacteria > Bacteroidota > Flavobacterium)
The steps and any description are KEGG's general ones. This genome's genes are matched to them by orthology.

[Reaction sequence 1]
1) beta-D-Glucose 6-phosphate => D-Glucono-1,5-lactone 6-phosphate. beta-D-Glucose 6-phosphate + NADP+ <=> D-Glucono-1,5-lactone 6-phosphate + NADPH + H+ (R02736, EC 1.1.1.363, 1.1.1.49). Catalysed by glucose-6-phosphate 1-dehydrogenase: HYN86_13645. Alternatively: beta-D-Glucose 6-phosphate + NAD+ <=> D-Glucono-1,5-lactone 6-phosphate + NADH + H+ (R10907, EC 1.1.1.363). Catalysed by glucose-6-phosphate 1-dehydrogenase: HYN86_13645.
2) D-Glucono-1,5-lactone 6-phosphate => 6-Phospho-D-gluconate. D-Glucono-1,5-lactone 6-phosphate + H2O <=> 6-Phospho-D-gluconate (R02035, EC 3.1.1.31). Catalysed by 6-phosphogluconolactonase: pgl (HYN86_13640); 6-phosphogluconolactonase: HYN86_11435, HYN86_19330.
3) 6-Phospho-D-gluconate => D-Ribulose 5-phosphate. 6-Phospho-D-gluconate + NADP+ <=> D-Ribulose 5-phosphate + CO2 + NADPH + H+ (R01528, EC 1.1.1.44). Catalysed by 6-phosphogluconate dehydrogenase: HYN86_13650. Alternatively: 6-Phospho-D-gluconate + NAD+ <=> D-Ribulose 5-phosphate + CO2 + NADH + H+ (R10221, EC 1.1.1.343). Catalysed by 6-phosphogluconate dehydrogenase: HYN86_13650.
4) D-Ribulose 5-phosphate <=> D-Xylulose 5-phosphate (R01529, EC 5.1.3.1). Catalysed by ribulose-phosphate 3-epimerase: HYN86_06650.
5) From the product of step 3: D-Ribulose 5-phosphate <=> D-Ribose 5-phosphate. D-Ribose 5-phosphate <=> D-Ribulose 5-phosphate (R01056, EC 5.3.1.6). Catalysed by ribose 5-phosphate isomerase B: rpiB (HYN86_04600).
6) D-Ribose 5-phosphate + D-Xylulose 5-phosphate <=> Sedoheptulose 7-phosphate + D-Glyceraldehyde 3-phosphate. Sedoheptulose 7-phosphate + D-Glyceraldehyde 3-phosphate <=> D-Ribose 5-phosphate + D-Xylulose 5-phosphate (R01641, EC 2.2.1.1). Catalysed by transketolase: HYN86_00230, HYN86_00235.
7) Sedoheptulose 7-phosphate + D-Glyceraldehyde 3-phosphate <=> D-Erythrose 4-phosphate + D-Fructose 6-phosphate (R08575, EC 2.2.1.2). Catalysed by transaldolase: fsa (HYN86_18420).
8) D-Erythrose 4-phosphate + D-Xylulose 5-phosphate <=> D-Fructose 6-phosphate + D-Glyceraldehyde 3-phosphate. D-Fructose 6-phosphate + D-Glyceraldehyde 3-phosphate <=> D-Erythrose 4-phosphate + D-Xylulose 5-phosphate (R01067, EC 2.2.1.1). Catalysed by transketolase: HYN86_00230, HYN86_00235.
9) D-Fructose 6-phosphate <=> alpha-D-Glucose 6-phosphate. alpha-D-Glucose 6-phosphate <=> D-Fructose 6-phosphate (R13199, EC 5.3.1.9). Catalysed by glucose-6-phosphate isomerase: HYN86_03390.
10) alpha-D-Glucose 6-phosphate <=> beta-D-Glucose 6-phosphate (R02739, EC 5.3.1.9). Catalysed by glucose-6-phosphate isomerase: HYN86_03390.

[Reaction sequence 2]
1) Acetyl-CoA + Oxaloacetate <=> Citrate. Citrate + CoA <=> Acetyl-CoA + H2O + Oxaloacetate (R00351, EC 2.3.3.1). Catalysed by citrate synthase: gltA (HYN86_01815).
2) Citrate => Isocitrate. Citrate <=> cis-Aconitate + H2O (R01325, EC 4.2.1.3). Catalysed by aconitate hydratase: HYN86_09350, acnA (HYN86_15975); aconitate hydratase 2 / 2-methylisocitrate dehydratase: HYN86_09345. Then: Isocitrate <=> cis-Aconitate + H2O (R01900, EC 4.2.1.3). Catalysed by aconitate hydratase: HYN86_09350, acnA; aconitate hydratase 2 / 2-methylisocitrate dehydratase: HYN86_09345. Alternatively: Citrate <=> Isocitrate (R01324, EC 4.2.1.3). Catalysed by aconitate hydratase: HYN86_09350, acnA; aconitate hydratase 2 / 2-methylisocitrate dehydratase: HYN86_09345.
3) Isocitrate => 2-Oxoglutarate. Isocitrate + NADP+ <=> Oxalosuccinate + NADPH + H+ (R01899, EC 1.1.1.42). Catalysed by isocitrate dehydrogenase: HYN86_10225. Then: Oxalosuccinate <=> 2-Oxoglutarate + CO2 (R00268, EC 1.1.1.42). Catalysed by isocitrate dehydrogenase: HYN86_10225. Alternatively: Isocitrate + NADP+ <=> 2-Oxoglutarate + CO2 + NADPH + H+ (R00267, EC 1.1.1.42). Catalysed by isocitrate dehydrogenase: HYN86_10225.
4) 2-Oxoglutarate + Enzyme N6-(lipoyl)lysine => [Dihydrolipoyllysine-residue succinyltransferase] S-succinyldihydrolipoyllysine. 2-Oxoglutarate + Thiamin diphosphate <=> 3-Carboxy-1-hydroxypropyl-ThPP + CO2 (R00621, EC 1.2.4.2). Catalysed by 2-oxoglutarate dehydrogenase E1 component: HYN86_05735. Then: 3-Carboxy-1-hydroxypropyl-ThPP + Enzyme N6-(lipoyl)lysine <=> [Dihydrolipoyllysine-residue succinyltransferase] S-succinyldihydrolipoyllysine + Thiamin diphosphate (R03316, EC 1.2.4.2). Catalysed by 2-oxoglutarate dehydrogenase E1 component: HYN86_05735. Alternatively: 2-Oxoglutarate + Enzyme N6-(lipoyl)lysine <=> [Dihydrolipoyllysine-residue succinyltransferase] S-succinyldihydrolipoyllysine + CO2 (R01700, EC 1.2.4.2). Catalysed by 2-oxoglutarate dehydrogenase E1 component: HYN86_05735.
5) [Dihydrolipoyllysine-residue succinyltransferase] S-succinyldihydrolipoyllysine => Succinyl-CoA + Enzyme N6-(dihydrolipoyl)lysine. Succinyl-CoA + Enzyme N6-(dihydrolipoyl)lysine <=> CoA + [Dihydrolipoyllysine-residue succinyltransferase] S-succinyldihydrolipoyllysine (R02570, EC 2.3.1.61). Catalysed by 2-oxoglutarate dehydrogenase E2 component (dihydrolipoamide succinyltransferase): HYN86_05730, HYN86_20615.
6) Enzyme N6-(dihydrolipoyl)lysine => Enzyme N6-(lipoyl)lysine. Enzyme N6-(dihydrolipoyl)lysine + NAD+ <=> Enzyme N6-(lipoyl)lysine + NADH + H+ (R07618, EC 1.8.1.4). Catalysed by dihydrolipoyl dehydrogenase: lpdA (HYN86_10010), lpdA (HYN86_19190).
7) Succinyl-CoA <=> Succinate. ATP + Succinate + CoA <=> ADP + Orthophosphate + Succinyl-CoA (R00405, EC 6.2.1.5). Catalysed by succinyl-CoA synthetase alpha subunit: HYN86_14855; succinyl-CoA synthetase beta subunit: HYN86_10125.
8) Succinate <=> Fumarate. Quinone + Succinate <=> Hydroquinone + Fumarate (R02164, EC 1.3.5.1). Catalysed by succinate dehydrogenase flavoprotein subunit: HYN86_03095; succinate dehydrogenase iron-sulfur subunit: HYN86_03090; succinate dehydrogenase cytochrome b subunit: HYN86_03100.
9) Fumarate <=> (S)-Malate. (S)-Malate <=> Fumarate + H2O (R01082, EC 4.2.1.2). Catalysed by fumarate hydratase, class I: HYN86_04020; fumarate hydratase, class II: fumC (HYN86_19695).
10) (S)-Malate => Oxaloacetate. (S)-Malate + NAD+ <=> Oxaloacetate + NADH + H+ (R00342, EC 1.1.1.37). Catalysed by malate dehydrogenase: mdh (HYN86_10580). Alternatively: (S)-Malate + Quinone <=> Oxaloacetate + Hydroquinone (R00361, EC 1.1.5.4). Catalysed by malate dehydrogenase (quinone): HYN86_11760.

[Reaction sequence 3]
1) Glycerone phosphate <=> D-Glyceraldehyde 3-phosphate. D-Glyceraldehyde 3-phosphate <=> Glycerone phosphate (R01015, EC 5.3.1.1). Catalysed by triosephosphate isomerase (TIM): HYN86_12505.
2) D-Glyceraldehyde 3-phosphate <=> 3-Phospho-D-glyceroyl phosphate. D-Glyceraldehyde 3-phosphate + Orthophosphate + NAD+ <=> 3-Phospho-D-glyceroyl phosphate + NADH + H+ (R01061, EC 1.2.1.12). Catalysed by glyceraldehyde 3-phosphate dehydrogenase (phosphorylating): HYN86_00075, gap (HYN86_01130), HYN86_16075, gap (HYN86_18550).
3) 3-Phospho-D-glyceroyl phosphate <=> 3-Phospho-D-glycerate. ATP + 3-Phospho-D-glycerate <=> ADP + 3-Phospho-D-glyceroyl phosphate (R01512, EC 2.7.2.3). Catalysed by phosphoglycerate kinase: pgk (HYN86_04390).
4) 3-Phospho-D-glycerate <=> 2-Phospho-D-glycerate. 2-Phospho-D-glycerate <=> 3-Phospho-D-glycerate (R01518, EC 5.4.2.12). Catalysed by 2,3-bisphosphoglycerate-independent phosphoglycerate mutase: HYN86_08265.
5) 2-Phospho-D-glycerate <=> Phosphoenolpyruvate. 2-Phospho-D-glycerate <=> Phosphoenolpyruvate + H2O (R00658, EC 4.2.1.11). Catalysed by enolase 1/2/3: HYN86_01820.
6) Phosphoenolpyruvate => Pyruvate. ATP + Pyruvate <=> ADP + Phosphoenolpyruvate (R00200, EC 2.7.1.40). Catalysed by pyruvate kinase: pyk (HYN86_05240).

[Reaction sequence 4]
1) Acetyl-CoA + Oxaloacetate <=> Citrate. Reaction R00351 (gltA), as in step 1 of reaction sequence 2.
2) Citrate => cis-Aconitate. Reaction R01325 (HYN86_09350, acnA, HYN86_09345), as in step 2 of reaction sequence 2.
3) cis-Aconitate => Isocitrate. Reaction R01900 (HYN86_09350, acnA, HYN86_09345), as in step 2 of reaction sequence 2.
4) Isocitrate => Glyoxylate. Isocitrate <=> Succinate + Glyoxylate (R00479, EC 4.1.3.1). Catalysed by isocitrate/methylisocitrate lyase: HYN86_08170.
5) Acetyl-CoA + Glyoxylate <=> (S)-Malate. (S)-Malate + CoA <=> Acetyl-CoA + H2O + Glyoxylate (R00472, EC 2.3.3.9). Catalysed by malate synthase: HYN86_08165.
6) (S)-Malate <=> Oxaloacetate. Reaction R00342 (mdh), as in step 10 of reaction sequence 2.

[Reaction sequence 5]
1) Glycine + Lipoylprotein <=> [Protein]-S8-aminomethyldihydrolipoyllysine + CO2 (R03425, EC 1.4.4.2). Catalysed by glycine cleavage system P protein (glycine dehydrogenase): gcvP (HYN86_02170).
2) [Protein]-S8-aminomethyldihydrolipoyllysine + Tetrahydrofolate <=> Dihydrolipoylprotein + 5,10-Methylenetetrahydrofolate + Ammonia (R04125, EC 2.1.2.10). Catalysed by glycine cleavage system T protein (aminomethyltransferase): gcvT (HYN86_11935).
3) Dihydrolipoylprotein => Lipoylprotein. Dihydrolipoylprotein + NAD+ <=> Lipoylprotein + NADH + H+ (R03815, EC 1.8.1.4). Catalysed by dihydrolipoyl dehydrogenase: lpdA.
4) From the substrate of step 2: Glycine + Tetrahydrofolate => Ammonia + 5,10-Methylenetetrahydrofolate. Glycine + Tetrahydrofolate + NAD+ <=> 5,10-Methylenetetrahydrofolate + Ammonia + CO2 + NADH + H+ (R01221, EC 1.4.1.27). Catalysed by glycine cleavage system P protein (glycine dehydrogenase): gcvP; dihydrolipoyl dehydrogenase: lpdA; glycine cleavage system T protein (aminomethyltransferase): gcvT; glycine cleavage system H protein: gcvH (HYN86_07740).

[Reaction sequence 6]
1) 3-Phospho-D-glycerate => 3-Phosphonooxypyruvate. 3-Phospho-D-glycerate + NAD+ <=> 3-Phosphonooxypyruvate + NADH + H+ (R01513, EC 1.1.1.95). Catalysed by D-3-phosphoglycerate dehydrogenase / 2-oxoglutarate reductase: HYN86_03830, HYN86_11485.
2) 3-Phosphonooxypyruvate => O-Phospho-L-serine. O-Phospho-L-serine + 2-Oxoglutarate <=> 3-Phosphonooxypyruvate + L-Glutamate (R04173, EC 2.6.1.52). Catalysed by phosphoserine aminotransferase: HYN86_11490.
3) O-Phospho-L-serine => L-Serine. O-Phospho-L-serine + H2O <=> L-Serine + Orthophosphate (R00582, EC 3.1.3.3). Catalysed by phosphoserine phosphatase: serB (HYN86_08010).

[Reaction sequence 7]
1) Acetyl-CoA <=> Acetyl phosphate. Acetyl-CoA + Orthophosphate <=> CoA + Acetyl phosphate (R00230, EC 2.3.1.8). Catalysed by phosphate acetyltransferase: HYN86_12385.
2) Acetyl phosphate <=> Acetate. ATP + Acetate <=> ADP + Acetyl phosphate (R00315, EC 2.7.2.1). Catalysed by acetate kinase: HYN86_12390.

[Reaction sequence 8 (genes listed for only part of it)]
1) CO2 + D-Ribulose 1,5-bisphosphate => 3-Phospho-D-glycerate. Reaction R00024. No gene is listed for this step.
2) 3-Phospho-D-glycerate <=> 3-Phospho-D-glyceroyl phosphate. Reaction R01512 (pgk), as in step 3 of reaction sequence 3.
3) 3-Phospho-D-glyceroyl phosphate <=> D-Glyceraldehyde 3-phosphate. Reaction R01061 (HYN86_00075, gap, HYN86_16075), as in step 2 of reaction sequence 3.
4) D-Glyceraldehyde 3-phosphate <=> Glycerone phosphate. Reaction R01015 (HYN86_12505), as in step 1 of reaction sequence 3.
5) D-Glyceraldehyde 3-phosphate + Glycerone phosphate <=> D-Fructose 1,6-bisphosphate. D-Fructose 1,6-bisphosphate <=> Glycerone phosphate + D-Glyceraldehyde 3-phosphate (R01068, EC 4.1.2.13). Catalysed by fructose-bisphosphate aldolase, class I: HYN86_04265; fructose-bisphosphate aldolase, class II: HYN86_06780.
6) D-Fructose 1,6-bisphosphate => D-Fructose 6-phosphate. D-Fructose 1,6-bisphosphate + H2O <=> D-Fructose 6-phosphate + Orthophosphate (R00762, EC 3.1.3.11). Catalysed by fructose-1,6-bisphosphatase I: HYN86_02590.
7) D-Fructose 6-phosphate + D-Glyceraldehyde 3-phosphate <=> D-Erythrose 4-phosphate + D-Xylulose 5-phosphate. Reaction R01067 (HYN86_00230, HYN86_00235), as in step 8 of reaction sequence 1.
8) D-Erythrose 4-phosphate + Glycerone phosphate => Sedoheptulose 1,7-bisphosphate. Sedoheptulose 1,7-bisphosphate <=> Glycerone phosphate + D-Erythrose 4-phosphate (R01829, EC 4.1.2.13). Catalysed by fructose-bisphosphate aldolase, class I: HYN86_04265; fructose-bisphosphate aldolase, class II: HYN86_06780.
9) From the product of step 7: D-Erythrose 4-phosphate + D-Fructose 6-phosphate <=> Sedoheptulose 7-phosphate + D-Glyceraldehyde 3-phosphate. Reaction R08575 (fsa), as in step 7 of reaction sequence 1.
10) From the product of step 8: Sedoheptulose 1,7-bisphosphate => Sedoheptulose 7-phosphate. Reaction R01845. No gene is listed for this step.
11) Sedoheptulose 7-phosphate + D-Glyceraldehyde 3-phosphate <=> D-Ribose 5-phosphate + D-Xylulose 5-phosphate. Reaction R01641 (HYN86_00230, HYN86_00235), as in step 6 of reaction sequence 1.
12) D-Ribose 5-phosphate <=> D-Ribulose 5-phosphate. Reaction R01056 (rpiB), as in step 5 of reaction sequence 1.
13) From the product of step 11: D-Xylulose 5-phosphate <=> D-Ribulose 5-phosphate. Reaction R01529 (HYN86_06650), as in step 4 of reaction sequence 1.
14) D-Ribulose 5-phosphate => D-Ribulose 1,5-bisphosphate. Reaction R01523. No gene is listed for this step.

[Reaction sequence 9 (genes listed for only part of it)]
1) D-Gluconic acid => 2-Dehydro-3-deoxy-D-gluconate. Reaction R01538. No gene is listed for this step.
2) 2-Dehydro-3-deoxy-D-gluconate => 2-Dehydro-3-deoxy-6-phospho-D-gluconate. ATP + 2-Dehydro-3-deoxy-D-gluconate <=> ADP + 2-Dehydro-3-deoxy-6-phospho-D-gluconate (R01541, EC 2.7.1.45). Catalysed by 2-dehydro-3-deoxygluconokinase: HYN86_17410.
3) 2-Dehydro-3-deoxy-6-phospho-D-gluconate <=> D-Glyceraldehyde 3-phosphate + Pyruvate (R05605, EC 4.1.2.14). Catalysed by 2-dehydro-3-deoxyphosphogluconate aldolase / (4S)-4-hydroxy-2-oxoglutarate aldolase: HYN86_17110, HYN86_17405.
4) D-Glyceraldehyde 3-phosphate <=> 3-Phospho-D-glyceroyl phosphate. Reaction R01061 (HYN86_00075, gap, HYN86_16075), as in step 2 of reaction sequence 3.
5) 3-Phospho-D-glyceroyl phosphate <=> 3-Phospho-D-glycerate. Reaction R01512 (pgk), as in step 3 of reaction sequence 3.

[Reaction sequence 10 (genes listed for only part of it)]
1) Phosphoenolpyruvate => Oxaloacetate. Orthophosphate + Oxaloacetate <=> H2O + Phosphoenolpyruvate + CO2 (R00345, EC 4.1.1.31). Catalysed by phosphoenolpyruvate carboxylase: HYN86_15250.
2) Oxaloacetate <=> L-Aspartate. Reaction R00355. No gene is listed for this step.
3) L-Aspartate <=> Oxaloacetate. Reaction R00355. No gene is listed for this step.
4) Oxaloacetate => Phosphoenolpyruvate. ATP + Oxaloacetate <=> ADP + Phosphoenolpyruvate + CO2 (R00341, EC 4.1.1.49). Catalysed by phosphoenolpyruvate carboxykinase (ATP): pckA (HYN86_06315).

[Reaction sequence 11 (genes listed for only part of it)]
1) Propanoyl-CoA => (S)-Methylmalonyl-CoA. Reaction R01859. No gene is listed for this step.
2) (S)-Methylmalonyl-CoA => (R)-Methylmalonyl-CoA. (R)-Methylmalonyl-CoA <=> (S)-Methylmalonyl-CoA (R02765, EC 5.1.99.1). Catalysed by methylmalonyl-CoA/ethylmalonyl-CoA epimerase: mce (HYN86_03030).
3) (R)-Methylmalonyl-CoA <=> Succinyl-CoA (R00833, EC 5.4.99.2). Catalysed by methylmalonyl-CoA mutase: HYN86_00040, HYN86_00045.

[Further reactions]
  Acetyl-CoA => Malonyl-CoA. ATP + Acetyl-CoA + HCO3- <=> ADP + Orthophosphate + Malonyl-CoA (R00742, EC 6.4.1.2). Catalysed by acetyl-CoA carboxylase, biotin carboxylase subunit: accC (HYN86_02975); acetyl-CoA carboxylase carboxyl transferase subunit alpha: HYN86_00205; acetyl-CoA carboxylase carboxyl transferase subunit beta: accD (HYN86_06775); acetyl-CoA carboxylase biotin carboxyl carrier protein: HYN86_02980.
  Crotonoyl-CoA <=> (S)-3-Hydroxybutanoyl-CoA. (S)-3-Hydroxybutanoyl-CoA <=> Crotonoyl-CoA + H2O (R03026, EC 4.2.1.150). Catalysed by short-chain-enoyl-CoA hydratase: HYN86_04190.
  (S)-3-Hydroxybutanoyl-CoA <=> Acetoacetyl-CoA. (S)-3-Hydroxybutanoyl-CoA + NAD+ <=> Acetoacetyl-CoA + NADH + H+ (R01975, EC 1.1.1.35). Catalysed by 3-hydroxyacyl-CoA dehydrogenase: HYN86_19525.
  Acetoacetyl-CoA <=> Acetyl-CoA. 2 Acetyl-CoA <=> CoA + Acetoacetyl-CoA (R00238, EC 2.3.1.9). Catalysed by acetyl-CoA C-acetyltransferase: HYN86_13350, HYN86_18905.
  (2S)-Ethylmalonyl-CoA <=> (2R)-Ethylmalonyl-CoA (R09979, EC 5.1.99.1). Catalysed by methylmalonyl-CoA/ethylmalonyl-CoA epimerase: mce.
  D-Fructose 6-phosphate => D-Fructose 1,6-bisphosphate. ATP + D-Fructose 6-phosphate <=> ADP + D-Fructose 1,6-bisphosphate (R00756, EC 2.7.1.11). Catalysed by 6-phosphofructokinase 1: pfkA (HYN86_18555).
  Hydrogen peroxide => Oxygen. 2 Hydrogen peroxide <=> Oxygen + 2 H2O (R00009, EC 1.11.1.6). Catalysed by catalase: HYN86_10830, katE (HYN86_16335).
  Glycine => L-Serine. 5,10-Methylenetetrahydrofolate + Glycine + H2O <=> Tetrahydrofolate + L-Serine (R00945, EC 2.1.2.1). Catalysed by glycine hydroxymethyltransferase: glyA (HYN86_12950).
  Acetate => Acetyl-CoA. ATP + Acetate + CoA <=> AMP + Diphosphate + Acetyl-CoA (R00235, EC 6.2.1.1). Catalysed by acetyl-CoA synthetase: acs (HYN86_14990).
  10-Formyltetrahydrofolate => 5,10-Methenyltetrahydrofolate. 5,10-Methenyltetrahydrofolate + H2O <=> 10-Formyltetrahydrofolate + H+ (R01655, EC 3.5.4.9). Catalysed by methylenetetrahydrofolate dehydrogenase (NADP+) / methenyltetrahydrofolate cyclohydrolase: HYN86_01205.
  5,10-Methenyltetrahydrofolate => 5,10-Methylenetetrahydrofolate. 5,10-Methylenetetrahydrofolate + NADP+ <=> 5,10-Methenyltetrahydrofolate + NADPH (R01220, EC 1.5.1.5). Catalysed by methylenetetrahydrofolate dehydrogenase (NADP+) / methenyltetrahydrofolate cyclohydrolase: HYN86_01205.
  5,10-Methylenetetrahydrofolate => 5-Methyltetrahydrofolate. 5-Methyltetrahydrofolate + NAD+ <=> 5,10-Methylenetetrahydrofolate + NADH + H+ (R07168, EC 1.5.1.54). Catalysed by methylenetetrahydrofolate reductase (NADH): metF (HYN86_07015).
  Propanoyl-CoA => Propenoyl-CoA. Propanoyl-CoA + Oxygen <=> Propenoyl-CoA + Hydrogen peroxide (R12356, EC 1.3.3.6). Catalysed by acyl-CoA oxidase: HYN86_13025.
  (S)-Malate <=> Pyruvate + CO2. (S)-Malate + NADP+ <=> Pyruvate + CO2 + NADPH + H+ (R00216, EC 1.1.1.40). Catalysed by malate dehydrogenase (oxaloacetate-decarboxylating)(NADP+): HYN86_07725.
  L-Serine => O-Acetyl-L-serine. L-Serine + Acetyl-CoA <=> O-Acetyl-L-serine + CoA (R00586, EC 2.3.1.30). Catalysed by serine O-acetyltransferase: HYN86_11680.
  D-Ribose 5-phosphate <=> 5-Phospho-alpha-D-ribose 1-diphosphate. ATP + D-Ribose 5-phosphate <=> AMP + 5-Phospho-alpha-D-ribose 1-diphosphate (R01049, EC 2.7.6.1). Catalysed by ribose-phosphate pyrophosphokinase: HYN86_03455, HYN86_05150.
  2-Oxoglutarate <=> L-Glutamate. L-Glutamate + NADP+ + H2O <=> 2-Oxoglutarate + Ammonia + NADPH + H+ (R00248, EC 1.4.1.3). Catalysed by glutamate dehydrogenase (NAD(P)+): HYN86_17785.
  (Z)-But-2-ene-1,2,3-tricarboxylate <=> (2S,3R)-3-Hydroxybutane-1,2,3-tricarboxylate. (2S,3R)-3-Hydroxybutane-1,2,3-tricarboxylate <=> (Z)-But-2-ene-1,2,3-tricarboxylate + H2O (R04425, EC 4.2.1.99). Catalysed by aconitate hydratase 2 / 2-methylisocitrate dehydratase: HYN86_09345.
  Pyruvate => Acetyl-CoA. Pyruvate + CoA + NAD+ <=> Acetyl-CoA + CO2 + NADH + H+ (R00209, EC 1.2.1.104). Catalysed by pyruvate dehydrogenase E1 component subunit alpha: pdhA (HYN86_07205); pyruvate dehydrogenase E1 component subunit beta: HYN86_06840; dihydrolipoyl dehydrogenase: lpdA; pyruvate dehydrogenase E2 component (dihydrolipoyllysine-residue acetyltransferase): HYN86_07200.
  Crotonoyl-CoA => Butanoyl-CoA. Butanoyl-CoA + NAD+ <=> Crotonoyl-CoA + NADH + H+ (R01171, EC 1.3.1.44). Catalysed by enoyl-[acyl-carrier protein] reductase / trans-2-enoyl-CoA reductase (NAD+): HYN86_12705.
  Butanoyl-CoA => Crotonoyl-CoA. Butanoyl-CoA + FAD <=> FADH2 + Crotonoyl-CoA (R01175, EC 1.3.3.6). Catalysed by acyl-CoA oxidase: HYN86_13025.
  (S)-3-Hydroxybutanoyl-CoA <=> Acetoacetyl-CoA. (S)-3-Hydroxybutanoyl-CoA + NADP+ <=> Acetoacetyl-CoA + NADPH + H+ (R01976, EC 1.1.1.157). Catalysed by 3-hydroxybutyryl-CoA dehydrogenase: HYN86_12770.
  D-Glyceraldehyde 3-phosphate => 3-Phospho-D-glycerate. D-Glyceraldehyde 3-phosphate + NADP+ + H2O <=> 3-Phospho-D-glycerate + NADPH + H+ (R01058, EC 1.2.1.9). Catalysed by glyceraldehyde-3-phosphate dehydrogenase (NADP+): HYN86_19995.
  2-Oxoglutarate => Succinyl-CoA. 2-Oxoglutarate + CoA + NAD+ <=> Succinyl-CoA + CO2 + NADH + H+ (R08549, EC 1.2.1.105). Catalysed by 2-oxoglutarate dehydrogenase E1 component: HYN86_05735; dihydrolipoyl dehydrogenase: lpdA; 2-oxoglutarate dehydrogenase E2 component (dihydrolipoamide succinyltransferase): HYN86_05730, HYN86_20615.
  alpha-D-Glucose 6-phosphate <=> beta-D-Fructose 6-phosphate (R02740, EC 5.3.1.9). Catalysed by glucose-6-phosphate isomerase: HYN86_03390.
  L-Serine => Ammonia + Pyruvate. L-Serine <=> Pyruvate + Ammonia (R00220, EC 4.3.1.17, 4.3.1.19). Catalysed by L-serine dehydratase: HYN86_19380; threonine dehydratase: HYN86_09060.

This pathway is Carbon metabolism - Flavobacterium fluviale.
KEGG pathway ffl01200
Class: Pathway map

Carbon metabolism is the most basic aspect of life. This map presents an overall view of central carbon metabolism, where the number of carbons is shown for each compound denoted by a circle, excluding a cofactor (CoA, CoM, THF, or THMPT) that is replaced by an asterisk. The map contains carbon utilization pathways of glycolysis (map00010), pentose phosphate pathway (map00030), and citrate cycle (map00020), and six known carbon fixation pathways (map00710 and map00720) as well as some pathways of methane metabolism (map00680). The six carbon fixation pathways are: (1) reductive pentose phosphate cycle (Calvin cycle) in plants and cyanobacteria that perform oxygenic photosynthesis, (2) reductive citrate cycle in photosynthetic green sulfur bacteria and some chemolithoautotrophs, (3) 3-hydroxypropionate bi-cycle in photosynthetic green nonsulfur bacteria, two variants of 4-hydroxybutyrate pathways in Crenarchaeota called (4) hydroxypropionate-hydroxybutyrate cycle and (5) dicarboxylate-hydroxybutyrate cycle, and (6) reductive acetyl-CoA pathway in methanogenic bacteria.

[Modules complete in this genome]
  Serine biosynthesis, glycerate-3P => serine (M00020)
  Citrate cycle, first carbon oxidation, oxaloacetate => 2-oxoglutarate (M00010)
  Citrate cycle, second carbon oxidation, 2-oxoglutarate => oxaloacetate (M00011)
  Glyoxylate cycle (M00012)
  Glycolysis, core module involving three-carbon compounds (M00002)
  Pentose phosphate pathway (Pentose phosphate cycle) (M00004)
  PRPP biosynthesis, ribose-5P => PRPP (M00005)
  Pentose phosphate pathway, oxidative phase, glucose-6P => ribulose-5P (M00006)
  Pentose phosphate pathway, non-oxidative phase, fructose-6P => ribose-5P (M00007)
  Citrate cycle (TCA cycle, Krebs cycle) (M00009)
  Glycine cleavage system (M00621)
  Phosphate acetyltransferase-acetate kinase pathway, acetyl-CoA => acetate (M00579)
  CAM (Crassulacean acid metabolism), dark (M00168)
  Pyruvate oxidation, pyruvate => acetyl-CoA (M00307)
